One subsystem of Generated by homology with MetaCyc database (JunGeng/Microbiota-D3), a genome-scale metabolic model of Alistipes putredinis DSM 17216: 4 reactions and 3 genes.

1. inosine monophosphate cyclohydrolase;IMP cyclohydrolase, EC 3.5.4.10
   IMP + H2O <-> 5-formamido-1-(5-phospho-D-ribosyl)-imidazole-4-carboxamide  (system)
   Genes: purH [WP_004329854.1]

2. phosphoribosylaminoimidazolecarboxamide formyltransferase;AICAR transformylase;aminoimidazole carboxamide ribonucleotide formyltransferase, EC 2.1.2.3
   5-amino-1-(5-phospho-D-ribosyl)imidazole-4-carboxamide + FORMYL-THF-GLU-N <-> 5-formamido-1-(5-phospho-D-ribosyl)-imidazole-4-carboxamide + H4PteGlun  (system)
   Genes: purH [WP_004329854.1]

3. phosphoribosylaminoimidazole-succinocarboxamide synthase;phosphoribosylamidoimidazole-succinocarboxamide synthetase, EC 6.3.2.6
   ATP + L-aspartate + 5-amino-1-(5-phospho-D-ribosyl)imidazole-4-carboxylate -> ADP + 5'-phosphoribosyl-4-(N-succinocarboxamide)-5-aminoimidazole + H+ + phosphate  (system)
   Genes: purC [WP_004329850.1]

4. adenylosuccinate lyase;SAICAR lyase;5'-phosphoribosyl-4-(N-succinocarboxamide)-5-aminoimidazole lyase, EC 4.3.2.2
   5'-phosphoribosyl-4-(N-succinocarboxamide)-5-aminoimidazole <-> 5-amino-1-(5-phospho-D-ribosyl)imidazole-4-carboxamide + fumarate  (system)
   Genes: WP_040293991.1

Subsystem: inosine-5'-phosphate biosynthesis I